Metabolic pathways - Mucilaginibacter rubeus (part 1 of 8)
KEGG pathway mrub01100
Organism: Mucilaginibacter rubeus (Prokaryotes > Bacteria > Bacteroidota > Mucilaginibacter)
Genes are placed on KEGG's reference pathway by orthology. The organism may not use every step.
Class: Pathway map

Fatty acid biosynthesis, elongation (module M00083, complete in this genome)
1) Acetyl-[acyl-carrier protein] + Malonyl-[acyl-carrier protein] <=> Acetoacetyl-[acp]. Acetyl-[acyl-carrier protein] + Malonyl-[acyl-carrier protein] <=> Acetoacetyl-[acp] + CO2 + Acyl-carrier protein (R04355, EC 2.3.1.179, 2.3.1.41). Catalysed by 3-oxoacyl-[acyl-carrier-protein] synthase I: DEO27_024685, DEO27_024715, DEO27_024735; 3-oxoacyl-[acyl-carrier-protein] synthase II: fabF (DEO27_014865), fabF (DEO27_026570).
2) Acetoacetyl-[acp] <=> (3R)-3-Hydroxybutanoyl-[acyl-carrier protein]. (3R)-3-Hydroxybutanoyl-[acyl-carrier protein] + NADP+ <=> Acetoacetyl-[acp] + NADPH + H+ (R04533, EC 1.1.1.100). Catalysed by 3-oxoacyl-[acyl-carrier protein] reductase: DEO27_011965, DEO27_016920, DEO27_017090, DEO27_021550, DEO27_022860, DEO27_022865, fabG (DEO27_024680), DEO27_024905, fabG (DEO27_030235).
3) (3R)-3-Hydroxybutanoyl-[acyl-carrier protein] <=> But-2-enoyl-[acyl-carrier protein]. (3R)-3-Hydroxybutanoyl-[acyl-carrier protein] <=> But-2-enoyl-[acyl-carrier protein] + H2O (R04428, EC 4.2.1.59). Catalysed by 3-hydroxyacyl-[acyl-carrier-protein] dehydratase: DEO27_024760; UDP-3-O-[3-hydroxymyristoyl] N-acetylglucosamine deacetylase / 3-hydroxyacyl-[acyl-carrier-protein] dehydratase: DEO27_025815.
4) But-2-enoyl-[acyl-carrier protein] <=> Butyryl-[acp]. Butyryl-[acp] + NAD+ <=> But-2-enoyl-[acyl-carrier protein] + NADH + H+ (R04429, EC 1.3.1.9). Catalysed by enoyl-[acyl-carrier protein] reductase I: DEO27_000150. Alternatively: Butyryl-[acp] + NADP+ <=> But-2-enoyl-[acyl-carrier protein] + NADPH + H+ (R04430, EC 1.3.1.10). Catalysed by enoyl-[acyl-carrier protein] reductase I: DEO27_000150.
5) Butyryl-[acp] + Malonyl-[acyl-carrier protein] <=> 3-Oxohexanoyl-[acp]. Butyryl-[acp] + Malonyl-[acyl-carrier protein] <=> 3-Oxohexanoyl-[acp] + CO2 + Acyl-carrier protein (R04952, EC 2.3.1.179, 2.3.1.41). Catalysed by 3-oxoacyl-[acyl-carrier-protein] synthase I: DEO27_024685, DEO27_024715, DEO27_024735; 3-oxoacyl-[acyl-carrier-protein] synthase II: fabF.
6) 3-Oxohexanoyl-[acp] <=> (3R)-3-Hydroxyhexanoyl-[acyl-carrier protein]. (3R)-3-Hydroxyhexanoyl-[acyl-carrier protein] + NADP+ <=> 3-Oxohexanoyl-[acp] + NADPH + H+ (R04953, EC 1.1.1.100). Catalysed by 3-oxoacyl-[acyl-carrier protein] reductase: DEO27_011965, DEO27_016920, DEO27_017090, DEO27_021550, DEO27_022860, DEO27_022865, fabG, DEO27_024905.
7) (3R)-3-Hydroxyhexanoyl-[acyl-carrier protein] <=> trans-Hex-2-enoyl-[acp]. (3R)-3-Hydroxyhexanoyl-[acyl-carrier protein] <=> trans-Hex-2-enoyl-[acp] + H2O (R04954, EC 4.2.1.59). Catalysed by 3-hydroxyacyl-[acyl-carrier-protein] dehydratase: DEO27_024760; UDP-3-O-[3-hydroxymyristoyl] N-acetylglucosamine deacetylase / 3-hydroxyacyl-[acyl-carrier-protein] dehydratase: DEO27_025815.
8) trans-Hex-2-enoyl-[acp] <=> Hexanoyl-[acp]. Hexanoyl-[acp] + NAD+ <=> trans-Hex-2-enoyl-[acp] + NADH + H+ (R04955, EC 1.3.1.9). Catalysed by enoyl-[acyl-carrier protein] reductase I: DEO27_000150. Alternatively: Hexanoyl-[acp] + NADP+ <=> trans-Hex-2-enoyl-[acp] + NADPH + H+ (R04956, EC 1.3.1.10). Catalysed by enoyl-[acyl-carrier protein] reductase I: DEO27_000150.
9) Hexanoyl-[acp] + Malonyl-[acyl-carrier protein] <=> 3-Oxooctanoyl-[acp]. Hexanoyl-[acp] + Malonyl-[acyl-carrier protein] <=> 3-Oxooctanoyl-[acp] + CO2 + Acyl-carrier protein (R04957, EC 2.3.1.179, 2.3.1.41). Catalysed by 3-oxoacyl-[acyl-carrier-protein] synthase I: DEO27_024685, DEO27_024715, DEO27_024735; 3-oxoacyl-[acyl-carrier-protein] synthase II: fabF.
10) 3-Oxooctanoyl-[acp] <=> (3R)-3-Hydroxyoctanoyl-[acyl-carrier protein]. (3R)-3-Hydroxyoctanoyl-[acyl-carrier protein] + NADP+ <=> 3-Oxooctanoyl-[acp] + NADPH + H+ (R04536, EC 1.1.1.100). Catalysed by 3-oxoacyl-[acyl-carrier protein] reductase: DEO27_011965, DEO27_016920, DEO27_017090, DEO27_021550, DEO27_022860, DEO27_022865, fabG, DEO27_024905.
11) (3R)-3-Hydroxyoctanoyl-[acyl-carrier protein] <=> trans-Oct-2-enoyl-[acp]. (3R)-3-Hydroxyoctanoyl-[acyl-carrier protein] <=> trans-Oct-2-enoyl-[acp] + H2O (R04537, EC 4.2.1.59). Catalysed by 3-hydroxyacyl-[acyl-carrier-protein] dehydratase: DEO27_024760; UDP-3-O-[3-hydroxymyristoyl] N-acetylglucosamine deacetylase / 3-hydroxyacyl-[acyl-carrier-protein] dehydratase: DEO27_025815.
12) trans-Oct-2-enoyl-[acp] <=> Octanoyl-[acp]. Octanoyl-[acp] + NAD+ <=> trans-Oct-2-enoyl-[acp] + NADH + H+ (R04958, EC 1.3.1.9). Catalysed by enoyl-[acyl-carrier protein] reductase I: DEO27_000150. Alternatively: Octanoyl-[acp] + NADP+ <=> trans-Oct-2-enoyl-[acp] + NADPH + H+ (R04959, EC 1.3.1.10). Catalysed by enoyl-[acyl-carrier protein] reductase I: DEO27_000150.
13) Octanoyl-[acp] + Malonyl-[acyl-carrier protein] <=> 3-Oxodecanoyl-[acp]. Octanoyl-[acp] + Malonyl-[acyl-carrier protein] <=> 3-Oxodecanoyl-[acp] + CO2 + Acyl-carrier protein (R04960, EC 2.3.1.179, 2.3.1.41). Catalysed by 3-oxoacyl-[acyl-carrier-protein] synthase I: DEO27_024685, DEO27_024715, DEO27_024735; 3-oxoacyl-[acyl-carrier-protein] synthase II: fabF.
14) 3-Oxodecanoyl-[acp] <=> (3R)-3-Hydroxydecanoyl-[acyl-carrier protein]. (3R)-3-Hydroxydecanoyl-[acyl-carrier protein] + NADP+ <=> 3-Oxodecanoyl-[acp] + NADPH (R04534, EC 1.1.1.100). Catalysed by 3-oxoacyl-[acyl-carrier protein] reductase: DEO27_011965, DEO27_016920, DEO27_017090, DEO27_021550, DEO27_022860, DEO27_022865, fabG, DEO27_024905.
15) (3R)-3-Hydroxydecanoyl-[acyl-carrier protein] <=> trans-Dec-2-enoyl-[acp]. (3R)-3-Hydroxydecanoyl-[acyl-carrier protein] <=> trans-Dec-2-enoyl-[acp] + H2O (R04535, EC 4.2.1.59). Catalysed by 3-hydroxyacyl-[acyl-carrier-protein] dehydratase: DEO27_024760; UDP-3-O-[3-hydroxymyristoyl] N-acetylglucosamine deacetylase / 3-hydroxyacyl-[acyl-carrier-protein] dehydratase: DEO27_025815.
16) trans-Dec-2-enoyl-[acp] <=> Decanoyl-[acp]. Decanoyl-[acp] + NAD+ <=> trans-Dec-2-enoyl-[acp] + NADH + H+ (R04961, EC 1.3.1.9). Catalysed by enoyl-[acyl-carrier protein] reductase I: DEO27_000150. Alternatively: Decanoyl-[acp] + NADP+ <=> trans-Dec-2-enoyl-[acp] + NADPH + H+ (R04962, EC 1.3.1.10). Catalysed by enoyl-[acyl-carrier protein] reductase I: DEO27_000150.
17) Decanoyl-[acp] + Malonyl-[acyl-carrier protein] <=> 3-Oxododecanoyl-[acp]. Decanoyl-[acp] + Malonyl-[acyl-carrier protein] <=> 3-Oxododecanoyl-[acp] + CO2 + Acyl-carrier protein (R04963, EC 2.3.1.179, 2.3.1.41). Catalysed by 3-oxoacyl-[acyl-carrier-protein] synthase I: DEO27_024685, DEO27_024715, DEO27_024735; 3-oxoacyl-[acyl-carrier-protein] synthase II: fabF.
18) 3-Oxododecanoyl-[acp] <=> (3R)-3-Hydroxydodecanoyl-[acyl-carrier protein]. (3R)-3-Hydroxydodecanoyl-[acyl-carrier protein] + NADP+ <=> 3-Oxododecanoyl-[acp] + NADPH + H+ (R04964, EC 1.1.1.100). Catalysed by 3-oxoacyl-[acyl-carrier protein] reductase: DEO27_011965, DEO27_016920, DEO27_017090, DEO27_021550, DEO27_022860, DEO27_022865, fabG, DEO27_024905.
19) (3R)-3-Hydroxydodecanoyl-[acyl-carrier protein] <=> trans-Dodec-2-enoyl-[acp]. (3R)-3-Hydroxydodecanoyl-[acyl-carrier protein] <=> trans-Dodec-2-enoyl-[acp] + H2O (R04965, EC 4.2.1.59). Catalysed by 3-hydroxyacyl-[acyl-carrier-protein] dehydratase: DEO27_024760; UDP-3-O-[3-hydroxymyristoyl] N-acetylglucosamine deacetylase / 3-hydroxyacyl-[acyl-carrier-protein] dehydratase: DEO27_025815.
20) trans-Dodec-2-enoyl-[acp] <=> Dodecanoyl-[acyl-carrier protein]. Dodecanoyl-[acyl-carrier protein] + NAD+ <=> trans-Dodec-2-enoyl-[acp] + NADH + H+ (R04724, EC 1.3.1.9). Catalysed by enoyl-[acyl-carrier protein] reductase I: DEO27_000150. Alternatively: Dodecanoyl-[acyl-carrier protein] + NADP+ <=> trans-Dodec-2-enoyl-[acp] + NADPH + H+ (R04725, EC 1.3.1.10). Catalysed by enoyl-[acyl-carrier protein] reductase I: DEO27_000150.
21) Dodecanoyl-[acyl-carrier protein] + Malonyl-[acyl-carrier protein] <=> 3-Oxotetradecanoyl-[acp]. Dodecanoyl-[acyl-carrier protein] + Malonyl-[acyl-carrier protein] <=> 3-Oxotetradecanoyl-[acp] + CO2 + Acyl-carrier protein (R04726, EC 2.3.1.179, 2.3.1.41). Catalysed by 3-oxoacyl-[acyl-carrier-protein] synthase I: DEO27_024685, DEO27_024715, DEO27_024735; 3-oxoacyl-[acyl-carrier-protein] synthase II: fabF.
22) 3-Oxotetradecanoyl-[acp] <=> (3R)-3-Hydroxytetradecanoyl-[acyl-carrier protein]. (3R)-3-Hydroxytetradecanoyl-[acyl-carrier protein] + NADP+ <=> 3-Oxotetradecanoyl-[acp] + NADPH + H+ (R04566, EC 1.1.1.100). Catalysed by 3-oxoacyl-[acyl-carrier protein] reductase: DEO27_011965, DEO27_016920, DEO27_017090, DEO27_021550, DEO27_022860, DEO27_022865, fabG, DEO27_024905.
23) (3R)-3-Hydroxytetradecanoyl-[acyl-carrier protein] <=> trans-Tetradec-2-enoyl-[acp]. (3R)-3-Hydroxytetradecanoyl-[acyl-carrier protein] <=> trans-Tetradec-2-enoyl-[acp] + H2O (R04568, EC 4.2.1.59). Catalysed by 3-hydroxyacyl-[acyl-carrier-protein] dehydratase: DEO27_024760; UDP-3-O-[3-hydroxymyristoyl] N-acetylglucosamine deacetylase / 3-hydroxyacyl-[acyl-carrier-protein] dehydratase: DEO27_025815.
24) trans-Tetradec-2-enoyl-[acp] <=> Tetradecanoyl-[acp]. Tetradecanoyl-[acp] + NAD+ <=> trans-Tetradec-2-enoyl-[acp] + NADH + H+ (R04966, EC 1.3.1.9). Catalysed by enoyl-[acyl-carrier protein] reductase I: DEO27_000150. Alternatively: Tetradecanoyl-[acp] + NADP+ <=> trans-Tetradec-2-enoyl-[acp] + NADPH + H+ (R04967, EC 1.3.1.10). Catalysed by enoyl-[acyl-carrier protein] reductase I: DEO27_000150.
25) Tetradecanoyl-[acp] + Malonyl-[acyl-carrier protein] <=> 3-Oxohexadecanoyl-[acp]. Tetradecanoyl-[acp] + Malonyl-[acyl-carrier protein] <=> 3-Oxohexadecanoyl-[acp] + CO2 + Acyl-carrier protein (R04968, EC 2.3.1.179, 2.3.1.41). Catalysed by 3-oxoacyl-[acyl-carrier-protein] synthase I: DEO27_024685, DEO27_024715, DEO27_024735; 3-oxoacyl-[acyl-carrier-protein] synthase II: fabF.
26) 3-Oxohexadecanoyl-[acp] <=> (3R)-3-Hydroxypalmitoyl-[acyl-carrier protein]. (3R)-3-Hydroxypalmitoyl-[acyl-carrier protein] + NADP+ <=> 3-Oxohexadecanoyl-[acp] + NADPH + H+ (R04543, EC 1.1.1.100). Catalysed by 3-oxoacyl-[acyl-carrier protein] reductase: DEO27_011965, DEO27_016920, DEO27_017090, DEO27_021550, DEO27_022860, DEO27_022865, fabG, DEO27_024905.
27) (3R)-3-Hydroxypalmitoyl-[acyl-carrier protein] <=> trans-Hexadec-2-enoyl-[acp]. (3R)-3-Hydroxypalmitoyl-[acyl-carrier protein] <=> trans-Hexadec-2-enoyl-[acp] + H2O (R04544, EC 4.2.1.59). Catalysed by 3-hydroxyacyl-[acyl-carrier-protein] dehydratase: DEO27_024760; UDP-3-O-[3-hydroxymyristoyl] N-acetylglucosamine deacetylase / 3-hydroxyacyl-[acyl-carrier-protein] dehydratase: DEO27_025815.
28) trans-Hexadec-2-enoyl-[acp] <=> Hexadecanoyl-[acp]. Hexadecanoyl-[acp] + NAD+ <=> trans-Hexadec-2-enoyl-[acp] + NADH + H+ (R04969, EC 1.3.1.9). Catalysed by enoyl-[acyl-carrier protein] reductase I: DEO27_000150. Alternatively: Hexadecanoyl-[acp] + NADP+ <=> trans-Hexadec-2-enoyl-[acp] + NADPH + H+ (R04970, EC 1.3.1.10). Catalysed by enoyl-[acyl-carrier protein] reductase I: DEO27_000150.

Tetrahydrofolate biosynthesis, GTP => THF (module M00126, complete in this genome)
1) GTP <=> Formamidopyrimidine nucleoside triphosphate. GTP + H2O <=> Formamidopyrimidine nucleoside triphosphate (R00428, EC 3.5.4.16). Catalysed by GTP cyclohydrolase IA: folE (DEO27_021545), folE (DEO27_028780).
2) Formamidopyrimidine nucleoside triphosphate <=> 2,5-Diaminopyrimidine nucleoside triphosphate. Formamidopyrimidine nucleoside triphosphate + H2O <=> 2,5-Diaminopyrimidine nucleoside triphosphate + Formate (R05046, EC 3.5.4.16). Catalysed by GTP cyclohydrolase IA: folE.
3) 2,5-Diaminopyrimidine nucleoside triphosphate <=> 2,5-Diamino-6-(5'-triphosphoryl-3',4'-trihydroxy-2'-oxopentyl)-amino-4-oxopyrimidine (R05048, EC 3.5.4.16). Catalysed by GTP cyclohydrolase IA: folE.
4) 2,5-Diamino-6-(5'-triphosphoryl-3',4'-trihydroxy-2'-oxopentyl)-amino-4-oxopyrimidine <=> 7,8-Dihydroneopterin 3'-triphosphate. 7,8-Dihydroneopterin 3'-triphosphate + H2O <=> 2,5-Diamino-6-(5'-triphosphoryl-3',4'-trihydroxy-2'-oxopentyl)-amino-4-oxopyrimidine (R04639, EC 3.5.4.16). Catalysed by GTP cyclohydrolase IA: folE.
5) 7,8-Dihydroneopterin 3'-triphosphate <=> Dihydroneopterin phosphate. Reaction R04638. No gene is listed for this step.
6) Dihydroneopterin phosphate <=> 7,8-Dihydroneopterin. Reaction R04621. No gene is listed for this step.
Alternative to steps 5-6: 7,8-Dihydroneopterin 3'-triphosphate <=> 7,8-Dihydroneopterin. 7,8-Dihydroneopterin 3'-triphosphate + 3 H2O <=> 7,8-Dihydroneopterin + 3 Orthophosphate (R04620, EC 3.1.3.1). Catalysed by alkaline phosphatase: DEO27_013190.
7) 7,8-Dihydroneopterin <=> 6-(Hydroxymethyl)-7,8-dihydropterin. 7,8-Dihydroneopterin <=> Glycolaldehyde + 6-(Hydroxymethyl)-7,8-dihydropterin (R03504, EC 4.1.2.25). Catalysed by 7,8-dihydroneopterin aldolase/epimerase/oxygenase: folB (DEO27_009625).
8) 6-(Hydroxymethyl)-7,8-dihydropterin <=> 6-Hydroxymethyl-7,8-dihydropterin diphosphate. ATP + 6-(Hydroxymethyl)-7,8-dihydropterin <=> AMP + 6-Hydroxymethyl-7,8-dihydropterin diphosphate (R03503, EC 2.7.6.3). Catalysed by 2-amino-4-hydroxy-6-hydroxymethyldihydropteridine diphosphokinase: folK (DEO27_005355).
9) From the product of step 7: 6-(Hydroxymethyl)-7,8-dihydropterin <=> Dihydropteroate. 6-(Hydroxymethyl)-7,8-dihydropterin + 4-Aminobenzoate <=> Dihydropteroate + H2O (R03066, EC 2.5.1.15). Catalysed by dihydropteroate synthase: folP (DEO27_001075).
10) From the product of step 8: 6-Hydroxymethyl-7,8-dihydropterin diphosphate <=> Dihydropteroate. 6-Hydroxymethyl-7,8-dihydropterin diphosphate + 4-Aminobenzoate <=> Diphosphate + Dihydropteroate (R03067, EC 2.5.1.15). Catalysed by dihydropteroate synthase: folP.
11) Dihydropteroate <=> Dihydrofolate. ATP + Dihydropteroate + L-Glutamate <=> ADP + Orthophosphate + Dihydrofolate (R02237, EC 6.3.2.12, 6.3.2.17). Catalysed by dihydrofolate synthase / folylpolyglutamate synthase: DEO27_016755.
12) Dihydrofolate <=> Tetrahydrofolate. Tetrahydrofolate + NAD+ <=> Dihydrofolate + NADH + H+ (R00936, EC 1.5.1.3). Catalysed by dihydrofolate reductase: DEO27_005230. Alternatively: Tetrahydrofolate + NADP+ <=> Dihydrofolate + NADPH + H+ (R00939, EC 1.5.1.3). Catalysed by dihydrofolate reductase: DEO27_005230.

Pentose phosphate pathway (Pentose phosphate cycle) (module M00004, complete in this genome)
1) beta-D-Glucose 6-phosphate <=> D-Glucono-1,5-lactone 6-phosphate. beta-D-Glucose 6-phosphate + NADP+ <=> D-Glucono-1,5-lactone 6-phosphate + NADPH + H+ (R02736, EC 1.1.1.363, 1.1.1.49). Catalysed by glucose-6-phosphate 1-dehydrogenase: zwf (DEO27_027140). Alternatively: beta-D-Glucose 6-phosphate + NAD+ <=> D-Glucono-1,5-lactone 6-phosphate + NADH + H+ (R10907, EC 1.1.1.363). Catalysed by glucose-6-phosphate 1-dehydrogenase: zwf.
2) D-Glucono-1,5-lactone 6-phosphate <=> 6-Phospho-D-gluconate. D-Glucono-1,5-lactone 6-phosphate + H2O <=> 6-Phospho-D-gluconate (R02035, EC 3.1.1.31). Catalysed by 6-phosphogluconolactonase: pgl (DEO27_027145); 6-phosphogluconolactonase: DEO27_029015.
3) 6-Phospho-D-gluconate <=> D-Ribulose 5-phosphate. 6-Phospho-D-gluconate + NADP+ <=> D-Ribulose 5-phosphate + CO2 + NADPH + H+ (R01528, EC 1.1.1.44). Catalysed by 6-phosphogluconate dehydrogenase: gndA (DEO27_027135). Alternatively: 6-Phospho-D-gluconate + NAD+ <=> D-Ribulose 5-phosphate + CO2 + NADH + H+ (R10221, EC 1.1.1.343). Catalysed by 6-phosphogluconate dehydrogenase: gndA.
4) D-Ribulose 5-phosphate <=> D-Xylulose 5-phosphate (R01529, EC 5.1.3.1). Catalysed by ribulose-phosphate 3-epimerase: DEO27_012670.
5) From the product of step 3: D-Ribulose 5-phosphate <=> D-Ribose 5-phosphate. D-Ribose 5-phosphate <=> D-Ribulose 5-phosphate (R01056, EC 5.3.1.6). Catalysed by ribose 5-phosphate isomerase A: rpiA (DEO27_012435), rpiA (DEO27_027120); ribose 5-phosphate isomerase B: rpiB (DEO27_026625).
6) D-Ribose 5-phosphate + D-Xylulose 5-phosphate <=> Sedoheptulose 7-phosphate + D-Glyceraldehyde 3-phosphate. Sedoheptulose 7-phosphate + D-Glyceraldehyde 3-phosphate <=> D-Ribose 5-phosphate + D-Xylulose 5-phosphate (R01641, EC 2.2.1.1). Catalysed by transketolase: DEO27_006390, DEO27_006395, DEO27_018545, DEO27_018550, tkt (DEO27_027115).
7) Sedoheptulose 7-phosphate + D-Glyceraldehyde 3-phosphate <=> D-Erythrose 4-phosphate + D-Fructose 6-phosphate (R08575, EC 2.2.1.2). Catalysed by transaldolase: tal (DEO27_021255), tal (DEO27_027125).
8) D-Erythrose 4-phosphate + D-Xylulose 5-phosphate <=> D-Fructose 6-phosphate + D-Glyceraldehyde 3-phosphate. D-Fructose 6-phosphate + D-Glyceraldehyde 3-phosphate <=> D-Erythrose 4-phosphate + D-Xylulose 5-phosphate (R01067, EC 2.2.1.1). Catalysed by transketolase: DEO27_006390, DEO27_006395, DEO27_018545, DEO27_018550, tkt.
9) D-Fructose 6-phosphate <=> alpha-D-Glucose 6-phosphate. alpha-D-Glucose 6-phosphate <=> D-Fructose 6-phosphate (R13199, EC 5.3.1.9). Catalysed by glucose-6-phosphate isomerase: DEO27_029450.
10) alpha-D-Glucose 6-phosphate <=> beta-D-Glucose 6-phosphate (R02739, EC 5.3.1.9). Catalysed by glucose-6-phosphate isomerase: DEO27_029450.

Valine/isoleucine biosynthesis, pyruvate => valine / 2-oxobutanoate => isoleucine (module M00019, complete in this genome)
1) Pyruvate <=> (S)-2-Acetolactate. (S)-2-Acetolactate + CO2 <=> 2 Pyruvate (R00226, EC 2.2.1.6). Catalysed by acetolactate synthase I/II/III large subunit: ilvB (DEO27_019455); acetolactate synthase I/III small subunit: ilvN (DEO27_019460).
2) (S)-2-Acetolactate <=> 3-Hydroxy-3-methyl-2-oxobutanoic acid (R05071, EC 1.1.1.86). Catalysed by ketol-acid reductoisomerase: ilvC (DEO27_019465).
3) 3-Hydroxy-3-methyl-2-oxobutanoic acid => (R)-2,3-Dihydroxy-3-methylbutanoate. (R)-2,3-Dihydroxy-3-methylbutanoate + NADP+ <=> 3-Hydroxy-3-methyl-2-oxobutanoic acid + NADPH + H+ (R04440, EC 1.1.1.86). Catalysed by ketol-acid reductoisomerase: ilvC.
Alternative to steps 2-3: (S)-2-Acetolactate => (R)-2,3-Dihydroxy-3-methylbutanoate. (R)-2,3-Dihydroxy-3-methylbutanoate + NADP+ <=> (S)-2-Acetolactate + NADPH + H+ (R04439, EC 1.1.1.86). Catalysed by ketol-acid reductoisomerase: ilvC.
4) (R)-2,3-Dihydroxy-3-methylbutanoate <=> 3-Methyl-2-oxobutanoic acid. (R)-2,3-Dihydroxy-3-methylbutanoate <=> 3-Methyl-2-oxobutanoic acid + H2O (R04441, EC 4.2.1.9). Catalysed by dihydroxy-acid dehydratase: ilvD (DEO27_019450).
5) 3-Methyl-2-oxobutanoic acid <=> L-Valine. L-Valine + 2-Oxoglutarate <=> 3-Methyl-2-oxobutanoic acid + L-Glutamate (R01214, EC 2.6.1.42). Catalysed by branched-chain amino acid aminotransferase: DEO27_018235, DEO27_021745.
6) New starting compound: 2-Oxobutanoate <=> (S)-2-Aceto-2-hydroxybutanoate. Pyruvate + 2-Oxobutanoate <=> (S)-2-Aceto-2-hydroxybutanoate + CO2 (R08648, EC 2.2.1.6). Catalysed by acetolactate synthase I/II/III large subunit: ilvB; acetolactate synthase I/III small subunit: ilvN.
7) (S)-2-Aceto-2-hydroxybutanoate <=> (R)-3-Hydroxy-3-methyl-2-oxopentanoate (R05069, EC 1.1.1.86). Catalysed by ketol-acid reductoisomerase: ilvC.
8) (R)-3-Hydroxy-3-methyl-2-oxopentanoate => (R)-2,3-Dihydroxy-3-methylpentanoate. (R)-2,3-Dihydroxy-3-methylpentanoate + NADP+ <=> (R)-3-Hydroxy-3-methyl-2-oxopentanoate + NADPH + H+ (R05068, EC 1.1.1.86). Catalysed by ketol-acid reductoisomerase: ilvC.
9) (R)-2,3-Dihydroxy-3-methylpentanoate <=> (S)-3-Methyl-2-oxopentanoic acid. (R)-2,3-Dihydroxy-3-methylpentanoate <=> (S)-3-Methyl-2-oxopentanoic acid + H2O (R05070, EC 4.2.1.9). Catalysed by dihydroxy-acid dehydratase: ilvD.
10) (S)-3-Methyl-2-oxopentanoic acid <=> L-Isoleucine. L-Isoleucine + 2-Oxoglutarate <=> (S)-3-Methyl-2-oxopentanoic acid + L-Glutamate (R02199, EC 2.6.1.42). Catalysed by branched-chain amino acid aminotransferase: DEO27_018235, DEO27_021745.

De novo purine biosynthesis, PRPP + glutamine => IMP (module M00048, complete in this genome)
1) 5-Phospho-alpha-D-ribose 1-diphosphate + L-Glutamine <=> 5-Phosphoribosylamine. 5-Phosphoribosylamine + Diphosphate + L-Glutamate <=> L-Glutamine + 5-Phospho-alpha-D-ribose 1-diphosphate + H2O (R01072, EC 2.4.2.14). Catalysed by amidophosphoribosyltransferase: DEO27_018320.
2) 5-Phosphoribosylamine <=> 5'-Phosphoribosylglycinamide. ATP + 5-Phosphoribosylamine + Glycine <=> ADP + Orthophosphate + 5'-Phosphoribosylglycinamide (R04144, EC 6.3.4.13). Catalysed by phosphoribosylamine---glycine ligase: purD (DEO27_023245).
3) 5'-Phosphoribosylglycinamide <=> 5'-Phosphoribosyl-N-formylglycinamide. 10-Formyltetrahydrofolate + 5'-Phosphoribosylglycinamide <=> Tetrahydrofolate + 5'-Phosphoribosyl-N-formylglycinamide (R04325, EC 2.1.2.2). Catalysed by phosphoribosylglycinamide formyltransferase 1: purN (DEO27_030385).
4) 5'-Phosphoribosyl-N-formylglycinamide <=> 2-(Formamido)-N1-(5'-phosphoribosyl)acetamidine. ATP + 5'-Phosphoribosyl-N-formylglycinamide + L-Glutamine + H2O <=> ADP + Orthophosphate + 2-(Formamido)-N1-(5'-phosphoribosyl)acetamidine + L-Glutamate (R04463, EC 6.3.5.3). Catalysed by phosphoribosylformylglycinamidine synthase subunit PurS: purS (DEO27_005365); phosphoribosylformylglycinamidine synthase subunit PurQ / glutaminase: purQ (DEO27_020410); phosphoribosylformylglycinamidine synthase subunit PurL: purL (DEO27_004215).
5) 2-(Formamido)-N1-(5'-phosphoribosyl)acetamidine <=> Aminoimidazole ribotide. ATP + 2-(Formamido)-N1-(5'-phosphoribosyl)acetamidine <=> ADP + Orthophosphate + Aminoimidazole ribotide (R04208, EC 6.3.3.1). Catalysed by phosphoribosylformylglycinamidine cyclo-ligase: DEO27_004110.
6) Aminoimidazole ribotide <=> 5-Carboxyamino-1-(5-phospho-D-ribosyl)imidazole. ATP + Aminoimidazole ribotide + HCO3- <=> ADP + Orthophosphate + 5-Carboxyamino-1-(5-phospho-D-ribosyl)imidazole (R07404, EC 6.3.4.18). Catalysed by 5-(carboxyamino)imidazole ribonucleotide synthase: DEO27_006905.
7) 5-Carboxyamino-1-(5-phospho-D-ribosyl)imidazole <=> 1-(5-Phospho-D-ribosyl)-5-amino-4-imidazolecarboxylate (R07405, EC 5.4.99.18). Catalysed by 5-(carboxyamino)imidazole ribonucleotide mutase: purE (DEO27_006900).
8) 1-(5-Phospho-D-ribosyl)-5-amino-4-imidazolecarboxylate <=> 1-(5'-Phosphoribosyl)-5-amino-4-(N-succinocarboxamide)-imidazole. ATP + 1-(5-Phospho-D-ribosyl)-5-amino-4-imidazolecarboxylate + L-Aspartate <=> ADP + Orthophosphate + 1-(5'-Phosphoribosyl)-5-amino-4-(N-succinocarboxamide)-imidazole (R04591, EC 6.3.2.6). Catalysed by phosphoribosylaminoimidazole-succinocarboxamide synthase: DEO27_012625.
9) 1-(5'-Phosphoribosyl)-5-amino-4-(N-succinocarboxamide)-imidazole <=> 1-(5'-Phosphoribosyl)-5-amino-4-imidazolecarboxamide. 1-(5'-Phosphoribosyl)-5-amino-4-(N-succinocarboxamide)-imidazole <=> Fumarate + 1-(5'-Phosphoribosyl)-5-amino-4-imidazolecarboxamide (R04559, EC 4.3.2.2). Catalysed by adenylosuccinate lyase: purB (DEO27_008640).
10) 1-(5'-Phosphoribosyl)-5-amino-4-imidazolecarboxamide <=> 1-(5'-Phosphoribosyl)-5-formamido-4-imidazolecarboxamide. 10-Formyltetrahydrofolate + 1-(5'-Phosphoribosyl)-5-amino-4-imidazolecarboxamide <=> Tetrahydrofolate + 1-(5'-Phosphoribosyl)-5-formamido-4-imidazolecarboxamide (R04560, EC 2.1.2.3). Catalysed by phosphoribosylaminoimidazolecarboxamide formyltransferase / IMP cyclohydrolase: purH (DEO27_030375).
11) 1-(5'-Phosphoribosyl)-5-formamido-4-imidazolecarboxamide <=> IMP. IMP + H2O <=> 1-(5'-Phosphoribosyl)-5-formamido-4-imidazolecarboxamide (R01127, EC 3.5.4.10). Catalysed by phosphoribosylaminoimidazolecarboxamide formyltransferase / IMP cyclohydrolase: purH.

Glycolysis (Embden-Meyerhof pathway), glucose => pyruvate (module M00001, complete in this genome)
1) alpha-D-Glucose <=> alpha-D-Glucose 6-phosphate. ATP + alpha-D-Glucose <=> ADP + alpha-D-Glucose 6-phosphate (R01786, EC 2.7.1.2). Catalysed by glucokinase: DEO27_012265, DEO27_012775. Alternatively: Polyphosphate + alpha-D-Glucose <=> Polyphosphate + alpha-D-Glucose 6-phosphate (R02189, EC 2.7.1.63). Catalysed by polyphosphate glucokinase: DEO27_027110.
2) alpha-D-Glucose 6-phosphate <=> D-Fructose 6-phosphate. Reaction R13199 (DEO27_029450), as in step 9 of module M00004.
3) D-Fructose 6-phosphate <=> D-Fructose 1,6-bisphosphate. ATP + D-Fructose 6-phosphate <=> ADP + D-Fructose 1,6-bisphosphate (R00756, EC 2.7.1.11). Catalysed by 6-phosphofructokinase 1: pfkA (DEO27_017615), pfkA (DEO27_027290).
4) D-Fructose 1,6-bisphosphate <=> Glycerone phosphate + D-Glyceraldehyde 3-phosphate (R01068, EC 4.1.2.13). Catalysed by fructose-bisphosphate aldolase, class I: DEO27_006255; fructose-bisphosphate aldolase, class II: fbaA (DEO27_007130).
5) Glycerone phosphate <=> D-Glyceraldehyde 3-phosphate. D-Glyceraldehyde 3-phosphate <=> Glycerone phosphate (R01015, EC 5.3.1.1). Catalysed by triosephosphate isomerase (TIM): DEO27_006780.
6) D-Glyceraldehyde 3-phosphate <=> 3-Phospho-D-glyceroyl phosphate. D-Glyceraldehyde 3-phosphate + Orthophosphate + NAD+ <=> 3-Phospho-D-glyceroyl phosphate + NADH + H+ (R01061, EC 1.2.1.12). Catalysed by glyceraldehyde 3-phosphate dehydrogenase (phosphorylating): gap (DEO27_011500), gap (DEO27_017625), gap (DEO27_019375).
7) 3-Phospho-D-glyceroyl phosphate <=> 3-Phospho-D-glycerate. ATP + 3-Phospho-D-glycerate <=> ADP + 3-Phospho-D-glyceroyl phosphate (R01512, EC 2.7.2.3). Catalysed by phosphoglycerate kinase: DEO27_019360.
8) 3-Phospho-D-glycerate <=> 2-Phospho-D-glycerate. 2-Phospho-D-glycerate <=> 3-Phospho-D-glycerate (R01518, EC 5.4.2.11, 5.4.2.12). Catalysed by 2,3-bisphosphoglycerate-dependent phosphoglycerate mutase: gpmA (DEO27_010075); 2,3-bisphosphoglycerate-independent phosphoglycerate mutase: DEO27_018270.
9) 2-Phospho-D-glycerate <=> Phosphoenolpyruvate. 2-Phospho-D-glycerate <=> Phosphoenolpyruvate + H2O (R00658, EC 4.2.1.11). Catalysed by enolase 1/2/3: DEO27_030265.
10) Phosphoenolpyruvate <=> Pyruvate. ATP + Pyruvate <=> ADP + Phosphoenolpyruvate (R00200, EC 2.7.1.40). Catalysed by pyruvate kinase: pyk (DEO27_026585).

Histidine biosynthesis, PRPP => histidine (module M00026, complete in this genome)
1) 5-Phospho-alpha-D-ribose 1-diphosphate <=> 1-(5-Phospho-D-ribosyl)-ATP. 1-(5-Phospho-D-ribosyl)-ATP + Diphosphate <=> ATP + 5-Phospho-alpha-D-ribose 1-diphosphate (R01071, EC 2.4.2.17). Catalysed by ATP phosphoribosyltransferase: DEO27_013950.
2) 1-(5-Phospho-D-ribosyl)-ATP <=> Phosphoribosyl-AMP. 1-(5-Phospho-D-ribosyl)-ATP + H2O <=> Phosphoribosyl-AMP + Diphosphate (R04035, EC 3.6.1.31). Catalysed by phosphoribosyl-AMP cyclohydrolase / phosphoribosyl-ATP pyrophosphohydrolase: DEO27_013985.
3) Phosphoribosyl-AMP <=> 5-(5-Phospho-D-ribosylaminoformimino)-1-(5-phosphoribosyl)-imidazole-4-carboxamide. Phosphoribosyl-AMP + H2O <=> 5-(5-Phospho-D-ribosylaminoformimino)-1-(5-phosphoribosyl)-imidazole-4-carboxamide (R04037, EC 3.5.4.19). Catalysed by phosphoribosyl-AMP cyclohydrolase / phosphoribosyl-ATP pyrophosphohydrolase: DEO27_013985.
4) 5-(5-Phospho-D-ribosylaminoformimino)-1-(5-phosphoribosyl)-imidazole-4-carboxamide <=> N-(5'-Phospho-D-1'-ribulosylformimino)-5-amino-1-(5''-phospho-D-ribosyl)-4-imidazolecarboxamide (R04640, EC 5.3.1.16). Catalysed by phosphoribosylformimino-5-aminoimidazole carboxamide ribotide isomerase: DEO27_013975.
5) N-(5'-Phospho-D-1'-ribulosylformimino)-5-amino-1-(5''-phospho-D-ribosyl)-4-imidazolecarboxamide <=> D-erythro-1-(Imidazol-4-yl)glycerol 3-phosphate. N-(5'-Phospho-D-1'-ribulosylformimino)-5-amino-1-(5''-phospho-D-ribosyl)-4-imidazolecarboxamide + L-Glutamine <=> D-erythro-1-(Imidazol-4-yl)glycerol 3-phosphate + 1-(5'-Phosphoribosyl)-5-amino-4-imidazolecarboxamide + L-Glutamate (R04558, EC 4.3.2.10). Catalysed by imidazole glycerol-phosphate synthase subunit HisF: hisF (DEO27_013980); imidazole glycerol-phosphate synthase subunit HisH: hisH (DEO27_013970).
6) D-erythro-1-(Imidazol-4-yl)glycerol 3-phosphate <=> 3-(Imidazol-4-yl)-2-oxopropyl phosphate. D-erythro-1-(Imidazol-4-yl)glycerol 3-phosphate <=> 3-(Imidazol-4-yl)-2-oxopropyl phosphate + H2O (R03457, EC 4.2.1.19). Catalysed by imidazoleglycerol-phosphate dehydratase / histidinol-phosphatase: hisB (DEO27_013965).
7) 3-(Imidazol-4-yl)-2-oxopropyl phosphate <=> L-Histidinol phosphate. L-Histidinol phosphate + 2-Oxoglutarate <=> 3-(Imidazol-4-yl)-2-oxopropyl phosphate + L-Glutamate (R03243, EC 2.6.1.9). Catalysed by histidinol-phosphate aminotransferase: DEO27_007230, hisC (DEO27_013960).
8) L-Histidinol phosphate <=> L-Histidinol. L-Histidinol phosphate + H2O <=> L-Histidinol + Orthophosphate (R03013, EC 3.1.3.15). Catalysed by imidazoleglycerol-phosphate dehydratase / histidinol-phosphatase: hisB.
9) L-Histidinol <=> L-Histidinal. L-Histidinol + NAD+ <=> L-Histidinal + NADH + H+ (R03012, EC 1.1.1.23). Catalysed by histidinol dehydrogenase: hisD (DEO27_013955).
10) L-Histidinal <=> L-Histidine. L-Histidinal + H2O + NAD+ <=> L-Histidine + NADH + H+ (R01163, EC 1.1.1.23). Catalysed by histidinol dehydrogenase: hisD.

Heme biosynthesis, plants and bacteria, glutamate => heme (module M00121, complete in this genome)
1) L-Glutamate <=> L-Glutamyl-tRNA(Glu). tRNA(Glu) + L-Glutamate + ATP <=> L-Glutamyl-tRNA(Glu) + Diphosphate + AMP (R05578, EC 6.1.1.17). Catalysed by glutamyl-tRNA synthetase: DEO27_023910, DEO27_025890.
2) L-Glutamyl-tRNA(Glu) <=> (S)-4-Amino-5-oxopentanoate. L-Glutamyl-tRNA(Glu) + NADPH + H+ <=> (S)-4-Amino-5-oxopentanoate + tRNA(Glu) + NADP+ (R04109, EC 1.2.1.70). Catalysed by glutamyl-tRNA reductase: hemA (DEO27_011660), hemA (DEO27_019545).
3) (S)-4-Amino-5-oxopentanoate <=> 5-Aminolevulinate. 5-Aminolevulinate <=> (S)-4-Amino-5-oxopentanoate (R02272, EC 5.4.3.8). Catalysed by glutamate-1-semialdehyde 2,1-aminomutase: DEO27_006385, hemL (DEO27_019585).
